Glycerophospholipid metabolism in Saccharomyces cerevisiae S288C
Subsystem of Results_151012_glucose_0.25_iMM904_NADcorrected_1127_FTHFLm_g_m_n_c (tlawrence3/Tasmanian-Devil), a genome-scale metabolic model of Saccharomyces cerevisiae S288C. It holds 3 reactions and 3 genes.
The model file names no subsystems; reactions are grouped by the subsystem or pathway that their identifiers have in BiGG, VMH, KEGG or MetaCyc, so a group may be only a fragment of its pathway.

1. Choline kinase, EC 2.7.1.32
   Choline → Choline_phosphate  (cytosol)
   Genes: CKI1

2. Choline phosphate cytididyltransferase, EC 2.7.7.15
   Choline_phosphate + CMP → CDPcholine  (cytosol)
   Genes: PCT1

3. Glycerol 3 phosphate dehydrogenase  NAD, EC 1.1.1.8, 1.1.1.94
   Dihydroxyacetone_phosphate → Glycerol 3 phosphate  (cytosol)
   Genes: GPD1